A KEGG organism pathway
Organism: Streptomyces longhuiensis (Prokaryotes > Bacteria > Actinomycetota > Streptomyces) (part 1 of 10)
The steps and any description are KEGG's general ones. This genome's genes are matched to them by orthology.

Reaction sequence 1 (genes listed for only part of it)
(1) Palmitoyl-CoA <=> trans-Hexadec-2-enoyl-CoA. Palmitoyl-CoA + FAD <=> trans-Hexadec-2-enoyl-CoA + FADH2 (R01279, EC 1.3.8.7, 1.3.8.8). Catalysed by acyl-CoA dehydrogenase: LGI35_00360, LGI35_05145, LGI35_06350, LGI35_32715, LGI35_35600, LGI35_39660, LGI35_39740, LGI35_39755, LGI35_39780, LGI35_39810; long-chain-acyl-CoA dehydrogenase: LGI35_17830, LGI35_35330, LGI35_37065.
(2) trans-Hexadec-2-enoyl-CoA <=> (S)-3-Hydroxyhexadecanoyl-CoA. (S)-3-Hydroxyhexadecanoyl-CoA <=> trans-Hexadec-2-enoyl-CoA + H2O (R04738, EC 4.2.1.17). Catalysed by enoyl-CoA hydratase: LGI35_29910; 3-hydroxyacyl-CoA dehydrogenase / enoyl-CoA hydratase / 3-hydroxybutyryl-CoA epimerase: LGI35_35340.
(3) (S)-3-Hydroxyhexadecanoyl-CoA <=> 3-Oxopalmitoyl-CoA. (S)-3-Hydroxyhexadecanoyl-CoA + NAD+ <=> 3-Oxopalmitoyl-CoA + NADH + H+ (R04737, EC 1.1.1.35). Catalysed by 3-hydroxyacyl-CoA dehydrogenase / enoyl-CoA hydratase / 3-hydroxybutyryl-CoA epimerase: LGI35_35340.
(4) 3-Oxopalmitoyl-CoA <=> Tetradecanoyl-CoA + Acetyl-CoA. Tetradecanoyl-CoA + Acetyl-CoA <=> CoA + 3-Oxopalmitoyl-CoA (R03991, EC 2.3.1.16). Catalysed by acetyl-CoA acyltransferase: LGI35_09780, LGI35_15480, LGI35_32870, LGI35_39750, LGI35_39805.
(5) Tetradecanoyl-CoA <=> trans-Tetradec-2-enoyl-CoA. Tetradecanoyl-CoA + FAD <=> trans-Tetradec-2-enoyl-CoA + FADH2 (R03990, EC 1.3.8.7, 1.3.8.8). Catalysed by acyl-CoA dehydrogenase: LGI35_00360, LGI35_05145, LGI35_06350, LGI35_32715, LGI35_35600, LGI35_39660, LGI35_39740, LGI35_39755, LGI35_39780, LGI35_39810; long-chain-acyl-CoA dehydrogenase: LGI35_17830, LGI35_35330, LGI35_37065.
(6) trans-Tetradec-2-enoyl-CoA <=> (S)-3-Hydroxytetradecanoyl-CoA. (S)-3-Hydroxytetradecanoyl-CoA <=> trans-Tetradec-2-enoyl-CoA + H2O (R04740, EC 4.2.1.17). Catalysed by enoyl-CoA hydratase: LGI35_29910; 3-hydroxyacyl-CoA dehydrogenase / enoyl-CoA hydratase / 3-hydroxybutyryl-CoA epimerase: LGI35_35340.
(7) (S)-3-Hydroxytetradecanoyl-CoA <=> 3-Oxotetradecanoyl-CoA. (S)-3-Hydroxytetradecanoyl-CoA + NAD+ <=> 3-Oxotetradecanoyl-CoA + NADH (R04739, EC 1.1.1.35). Catalysed by 3-hydroxyacyl-CoA dehydrogenase / enoyl-CoA hydratase / 3-hydroxybutyryl-CoA epimerase: LGI35_35340.
(8) 3-Oxotetradecanoyl-CoA <=> Lauroyl-CoA + Acetyl-CoA. Lauroyl-CoA + Acetyl-CoA <=> CoA + 3-Oxotetradecanoyl-CoA (R03858, EC 2.3.1.16). Catalysed by acetyl-CoA acyltransferase: LGI35_09780, LGI35_15480, LGI35_32870, LGI35_39750, LGI35_39805.
(9) Lauroyl-CoA <=> 2-trans-Dodecenoyl-CoA. Lauroyl-CoA + FAD <=> 2-trans-Dodecenoyl-CoA + FADH2 (R03857, EC 1.3.8.7, 1.3.8.8). Catalysed by acyl-CoA dehydrogenase: LGI35_00360, LGI35_05145, LGI35_06350, LGI35_32715, LGI35_35600, LGI35_39660, LGI35_39740, LGI35_39755, LGI35_39780, LGI35_39810; long-chain-acyl-CoA dehydrogenase: LGI35_17830, LGI35_35330, LGI35_37065.
(10) 2-trans-Dodecenoyl-CoA <=> (S)-3-Hydroxydodecanoyl-CoA. (S)-3-Hydroxydodecanoyl-CoA <=> 2-trans-Dodecenoyl-CoA + H2O (R04170, EC 4.2.1.17). Catalysed by enoyl-CoA hydratase: LGI35_29910; 3-hydroxyacyl-CoA dehydrogenase / enoyl-CoA hydratase / 3-hydroxybutyryl-CoA epimerase: LGI35_35340.
(11) (S)-3-Hydroxydodecanoyl-CoA <=> 3-Oxododecanoyl-CoA. (S)-3-Hydroxydodecanoyl-CoA + NAD+ <=> 3-Oxododecanoyl-CoA + NADH + H+ (R04741, EC 1.1.1.35). Catalysed by 3-hydroxyacyl-CoA dehydrogenase / enoyl-CoA hydratase / 3-hydroxybutyryl-CoA epimerase: LGI35_35340.
(12) 3-Oxododecanoyl-CoA <=> Decanoyl-CoA + Acetyl-CoA. Decanoyl-CoA + Acetyl-CoA <=> CoA + 3-Oxododecanoyl-CoA (R04742, EC 2.3.1.16). Catalysed by acetyl-CoA acyltransferase: LGI35_09780, LGI35_15480, LGI35_32870, LGI35_39750, LGI35_39805.
(13) Decanoyl-CoA <=> trans-Dec-2-enoyl-CoA. Decanoyl-CoA + FAD <=> trans-Dec-2-enoyl-CoA + FADH2 (R04754, EC 1.3.8.7, 1.3.8.8). Catalysed by acyl-CoA dehydrogenase: LGI35_00360, LGI35_05145, LGI35_06350, LGI35_32715, LGI35_35600, LGI35_39660, LGI35_39740, LGI35_39755, LGI35_39780, LGI35_39810; long-chain-acyl-CoA dehydrogenase: LGI35_17830, LGI35_35330, LGI35_37065.
(14) trans-Dec-2-enoyl-CoA <=> (S)-Hydroxydecanoyl-CoA. (S)-Hydroxydecanoyl-CoA <=> trans-Dec-2-enoyl-CoA + H2O (R04744, EC 4.2.1.17). Catalysed by enoyl-CoA hydratase: LGI35_29910; 3-hydroxyacyl-CoA dehydrogenase / enoyl-CoA hydratase / 3-hydroxybutyryl-CoA epimerase: LGI35_35340.
(15) (S)-Hydroxydecanoyl-CoA <=> 3-Oxodecanoyl-CoA. Reaction R04743. No gene is listed for this step.
(16) 3-Oxodecanoyl-CoA <=> Octanoyl-CoA + Acetyl-CoA. Octanoyl-CoA + Acetyl-CoA <=> CoA + 3-Oxodecanoyl-CoA (R03778, EC 2.3.1.16). Catalysed by acetyl-CoA acyltransferase: LGI35_09780, LGI35_15480, LGI35_32870, LGI35_39750, LGI35_39805.
(17) Octanoyl-CoA <=> trans-Oct-2-enoyl-CoA. Octanoyl-CoA + FAD <=> trans-Oct-2-enoyl-CoA + FADH2 (R03777, EC 1.3.8.7, 1.3.8.8). Catalysed by acyl-CoA dehydrogenase: LGI35_00360, LGI35_05145, LGI35_06350, LGI35_32715, LGI35_35600, LGI35_39660, LGI35_39740, LGI35_39755, LGI35_39780, LGI35_39810; long-chain-acyl-CoA dehydrogenase: LGI35_17830, LGI35_35330, LGI35_37065.
(18) trans-Oct-2-enoyl-CoA <=> (S)-3-Hydroxyoctanoyl-CoA. (S)-3-Hydroxyoctanoyl-CoA <=> trans-Oct-2-enoyl-CoA + H2O (R04746, EC 4.2.1.17). Catalysed by enoyl-CoA hydratase: LGI35_29910; 3-hydroxyacyl-CoA dehydrogenase / enoyl-CoA hydratase / 3-hydroxybutyryl-CoA epimerase: LGI35_35340.
(19) (S)-3-Hydroxyoctanoyl-CoA <=> 3-Oxooctanoyl-CoA. (S)-3-Hydroxyoctanoyl-CoA + NAD+ <=> 3-Oxooctanoyl-CoA + NADH + H+ (R04745, EC 1.1.1.35). Catalysed by 3-hydroxyacyl-CoA dehydrogenase / enoyl-CoA hydratase / 3-hydroxybutyryl-CoA epimerase: LGI35_35340.
(20) 3-Oxooctanoyl-CoA <=> Hexanoyl-CoA + Acetyl-CoA. Hexanoyl-CoA + Acetyl-CoA <=> CoA + 3-Oxooctanoyl-CoA (R04747, EC 2.3.1.16). Catalysed by acetyl-CoA acyltransferase: LGI35_09780, LGI35_15480, LGI35_32870, LGI35_39750, LGI35_39805.
(21) Hexanoyl-CoA <=> trans-Hex-2-enoyl-CoA. Hexanoyl-CoA + FAD <=> trans-Hex-2-enoyl-CoA + FADH2 (R04751, EC 1.3.8.7, 1.3.8.8). Catalysed by acyl-CoA dehydrogenase: LGI35_00360, LGI35_05145, LGI35_06350, LGI35_32715, LGI35_35600, LGI35_39660, LGI35_39740, LGI35_39755, LGI35_39780, LGI35_39810; long-chain-acyl-CoA dehydrogenase: LGI35_17830, LGI35_35330, LGI35_37065.
(22) trans-Hex-2-enoyl-CoA <=> (S)-Hydroxyhexanoyl-CoA. (S)-Hydroxyhexanoyl-CoA <=> trans-Hex-2-enoyl-CoA + H2O (R04749, EC 4.2.1.17). Catalysed by enoyl-CoA hydratase: LGI35_29910; 3-hydroxyacyl-CoA dehydrogenase / enoyl-CoA hydratase / 3-hydroxybutyryl-CoA epimerase: LGI35_35340.
(23) (S)-Hydroxyhexanoyl-CoA <=> 3-Oxohexanoyl-CoA. (S)-Hydroxyhexanoyl-CoA + NAD+ <=> 3-Oxohexanoyl-CoA + NADH + H+ (R04748, EC 1.1.1.35). Catalysed by 3-hydroxyacyl-CoA dehydrogenase / enoyl-CoA hydratase / 3-hydroxybutyryl-CoA epimerase: LGI35_35340.
(24) 3-Oxohexanoyl-CoA <=> Butanoyl-CoA + Acetyl-CoA. Acetyl-CoA + Butanoyl-CoA <=> CoA + 3-Oxohexanoyl-CoA (R01177, EC 2.3.1.16, 2.3.1.9). Catalysed by acetyl-CoA C-acetyltransferase: LGI35_07670, LGI35_13935, LGI35_15650, LGI35_19885, LGI35_25760, LGI35_29605, LGI35_35335, LGI35_41890; acetyl-CoA acyltransferase: LGI35_09780, LGI35_15480, LGI35_32870, LGI35_39750, LGI35_39805.
(25) Butanoyl-CoA <=> Crotonoyl-CoA. Butanoyl-CoA + FAD <=> FADH2 + Crotonoyl-CoA (R01175, EC 1.3.8.7). Catalysed by acyl-CoA dehydrogenase: LGI35_00360, LGI35_05145, LGI35_06350, LGI35_32715, LGI35_35600, LGI35_39660, LGI35_39740, LGI35_39755, LGI35_39780, LGI35_39810.
(26) Crotonoyl-CoA <=> (S)-3-Hydroxybutanoyl-CoA. (S)-3-Hydroxybutanoyl-CoA <=> Crotonoyl-CoA + H2O (R03026, EC 4.2.1.17). Catalysed by enoyl-CoA hydratase: LGI35_29910; 3-hydroxyacyl-CoA dehydrogenase / enoyl-CoA hydratase / 3-hydroxybutyryl-CoA epimerase: LGI35_35340.
(27) (S)-3-Hydroxybutanoyl-CoA <=> Acetoacetyl-CoA. (S)-3-Hydroxybutanoyl-CoA + NAD+ <=> Acetoacetyl-CoA + NADH + H+ (R01975, EC 1.1.1.35). Catalysed by 3-hydroxyacyl-CoA dehydrogenase / enoyl-CoA hydratase / 3-hydroxybutyryl-CoA epimerase: LGI35_35340.
(28) Acetoacetyl-CoA <=> Acetyl-CoA. 2 Acetyl-CoA <=> CoA + Acetoacetyl-CoA (R00238, EC 2.3.1.16, 2.3.1.9). Catalysed by acetyl-CoA C-acetyltransferase: LGI35_07670, LGI35_13935, LGI35_15650, LGI35_19885, LGI35_25760, LGI35_29605, LGI35_35335, LGI35_41890; acetyl-CoA acyltransferase: LGI35_09780, LGI35_15480, LGI35_32870, LGI35_39750, LGI35_39805.

Reaction sequence 2
(1) Acetyl-CoA + Oxaloacetate <=> Citrate. Citrate + CoA <=> Acetyl-CoA + H2O + Oxaloacetate (R00351, EC 2.3.3.1). Catalysed by citrate synthase: LGI35_17680, LGI35_21115, LGI35_32145, LGI35_32150.
(2) Citrate <=> Isocitrate. Citrate <=> cis-Aconitate + H2O (R01325, EC 4.2.1.3). Catalysed by aconitate hydratase: acnA (LGI35_32750). Then: Isocitrate <=> cis-Aconitate + H2O (R01900, EC 4.2.1.3). Catalysed by aconitate hydratase: acnA. Alternatively: Citrate <=> Isocitrate (R01324, EC 4.2.1.3). Catalysed by aconitate hydratase: acnA.
(3) Isocitrate <=> 2-Oxoglutarate. Isocitrate + NADP+ <=> Oxalosuccinate + NADPH + H+ (R01899, EC 1.1.1.42). Catalysed by isocitrate dehydrogenase: LGI35_08930. Then: Oxalosuccinate <=> 2-Oxoglutarate + CO2 (R00268, EC 1.1.1.42). Catalysed by isocitrate dehydrogenase: LGI35_08930. Alternatively: Isocitrate + NADP+ <=> 2-Oxoglutarate + CO2 + NADPH + H+ (R00267, EC 1.1.1.42). Catalysed by isocitrate dehydrogenase: LGI35_08930.
(4) 2-Oxoglutarate + Enzyme N6-(lipoyl)lysine => [Dihydrolipoyllysine-residue succinyltransferase] S-succinyldihydrolipoyllysine. 2-Oxoglutarate + Thiamin diphosphate <=> 3-Carboxy-1-hydroxypropyl-ThPP + CO2 (R00621, EC 1.2.4.2). Catalysed by multifunctional 2-oxoglutarate metabolism enzyme: LGI35_29165. Then: 3-Carboxy-1-hydroxypropyl-ThPP + Enzyme N6-(lipoyl)lysine <=> [Dihydrolipoyllysine-residue succinyltransferase] S-succinyldihydrolipoyllysine + Thiamin diphosphate (R03316, EC 1.2.4.2). Catalysed by multifunctional 2-oxoglutarate metabolism enzyme: LGI35_29165. Alternatively: 2-Oxoglutarate + Enzyme N6-(lipoyl)lysine <=> [Dihydrolipoyllysine-residue succinyltransferase] S-succinyldihydrolipoyllysine + CO2 (R01700, EC 1.2.4.2). Catalysed by multifunctional 2-oxoglutarate metabolism enzyme: LGI35_29165.
(5) [Dihydrolipoyllysine-residue succinyltransferase] S-succinyldihydrolipoyllysine => Succinyl-CoA + Enzyme N6-(dihydrolipoyl)lysine. Succinyl-CoA + Enzyme N6-(dihydrolipoyl)lysine <=> CoA + [Dihydrolipoyllysine-residue succinyltransferase] S-succinyldihydrolipoyllysine (R02570, EC 2.3.1.61). Catalysed by multifunctional 2-oxoglutarate metabolism enzyme: LGI35_29165.
(6) Enzyme N6-(dihydrolipoyl)lysine <=> Enzyme N6-(lipoyl)lysine. Enzyme N6-(dihydrolipoyl)lysine + NAD+ <=> Enzyme N6-(lipoyl)lysine + NADH + H+ (R07618, EC 1.8.1.4). Catalysed by dihydrolipoyl dehydrogenase: lpdA (LGI35_07065), lpdA (LGI35_14800).
  Alternative to steps 4-5: 2-Oxoglutarate <=> Succinyl-CoA. 2 Reduced ferredoxin + Succinyl-CoA + CO2 + 2 H+ <=> 2 Oxidized ferredoxin + 2-Oxoglutarate + CoA (R01197, EC 1.2.7.11, 1.2.7.3). Catalysed by 2-oxoglutarate/2-oxoacid ferredoxin oxidoreductase subunit alpha: LGI35_26025, LGI35_31870; 2-oxoglutarate/2-oxoacid ferredoxin oxidoreductase subunit beta: LGI35_26020, LGI35_31875.
(7) Succinyl-CoA <=> Succinate. ATP + Succinate + CoA <=> ADP + Orthophosphate + Succinyl-CoA (R00405, EC 6.2.1.5). Catalysed by succinyl-CoA synthetase alpha subunit: sucD (LGI35_26950), sucD (LGI35_34910); succinyl-CoA synthetase beta subunit: sucC (LGI35_26945), sucC (LGI35_34905).
(8) Succinate <=> Fumarate. Quinone + Succinate <=> Hydroquinone + Fumarate (R02164, EC 1.3.5.1). Catalysed by succinate dehydrogenase flavoprotein subunit: sdhA (LGI35_27205), LGI35_28245, LGI35_37910; succinate dehydrogenase iron-sulfur subunit: LGI35_27200, LGI35_28240, LGI35_37915; succinate dehydrogenase cytochrome b subunit: LGI35_37905.
(9) Fumarate <=> (S)-Malate. (S)-Malate <=> Fumarate + H2O (R01082, EC 4.2.1.2). Catalysed by fumarate hydratase, class I: LGI35_28085; fumarate hydratase, class II: LGI35_28075.
(10) (S)-Malate <=> Oxaloacetate. (S)-Malate + NAD+ <=> Oxaloacetate + NADH + H+ (R00342, EC 1.1.1.37). Catalysed by malate dehydrogenase: LGI35_27000.

Reaction sequence 3
(1) beta-D-Glucose 6-phosphate <=> D-Glucono-1,5-lactone 6-phosphate. beta-D-Glucose 6-phosphate + NADP+ <=> D-Glucono-1,5-lactone 6-phosphate + NADPH + H+ (R02736, EC 1.1.1.363, 1.1.1.49). Catalysed by glucose-6-phosphate 1-dehydrogenase: zwf (LGI35_11750), zwf (LGI35_13325). Alternatively: beta-D-Glucose 6-phosphate + NAD+ <=> D-Glucono-1,5-lactone 6-phosphate + NADH + H+ (R10907, EC 1.1.1.363). Catalysed by glucose-6-phosphate 1-dehydrogenase: zwf.
(2) D-Glucono-1,5-lactone 6-phosphate <=> 6-Phospho-D-gluconate. D-Glucono-1,5-lactone 6-phosphate + H2O <=> 6-Phospho-D-gluconate (R02035, EC 3.1.1.31). Catalysed by 6-phosphogluconolactonase: pgl (LGI35_13335); 6-phosphogluconolactonase: LGI35_35105.
(3) 6-Phospho-D-gluconate <=> D-Ribulose 5-phosphate. 6-Phospho-D-gluconate + NADP+ <=> D-Ribulose 5-phosphate + CO2 + NADPH + H+ (R01528, EC 1.1.1.44). Catalysed by 6-phosphogluconate dehydrogenase: gnd (LGI35_11735), gnd (LGI35_23255), gndA (LGI35_37610). Alternatively: 6-Phospho-D-gluconate + NAD+ <=> D-Ribulose 5-phosphate + CO2 + NADH + H+ (R10221, EC 1.1.1.343). Catalysed by 6-phosphogluconate dehydrogenase: gnd, gndA.
(4) D-Ribulose 5-phosphate <=> D-Xylulose 5-phosphate (R01529, EC 5.1.3.1). Catalysed by ribulose-phosphate 3-epimerase: rpe (LGI35_10495).
(5) From the product of step 3: D-Ribulose 5-phosphate <=> D-Ribose 5-phosphate. D-Ribose 5-phosphate <=> D-Ribulose 5-phosphate (R01056, EC 5.3.1.6). Catalysed by ribose 5-phosphate isomerase B: LGI35_17100.
(6) D-Ribose 5-phosphate + D-Xylulose 5-phosphate <=> Sedoheptulose 7-phosphate + D-Glyceraldehyde 3-phosphate. Sedoheptulose 7-phosphate + D-Glyceraldehyde 3-phosphate <=> D-Ribose 5-phosphate + D-Xylulose 5-phosphate (R01641, EC 2.2.1.1). Catalysed by transketolase: tkt (LGI35_11760), tkt (LGI35_13315), LGI35_35750, LGI35_35755.
(7) Sedoheptulose 7-phosphate + D-Glyceraldehyde 3-phosphate <=> D-Erythrose 4-phosphate + D-Fructose 6-phosphate (R08575, EC 2.2.1.2). Catalysed by transaldolase: tal (LGI35_11755), tal (LGI35_13320).
(8) D-Erythrose 4-phosphate + D-Xylulose 5-phosphate <=> D-Fructose 6-phosphate + D-Glyceraldehyde 3-phosphate. D-Fructose 6-phosphate + D-Glyceraldehyde 3-phosphate <=> D-Erythrose 4-phosphate + D-Xylulose 5-phosphate (R01067, EC 2.2.1.1). Catalysed by transketolase: tkt, LGI35_35750, LGI35_35755.
(9) D-Fructose 6-phosphate <=> alpha-D-Glucose 6-phosphate. alpha-D-Glucose 6-phosphate <=> D-Fructose 6-phosphate (R13199, EC 5.3.1.9). Catalysed by glucose-6-phosphate isomerase: pgi (LGI35_11740), pgi (LGI35_13345).
(10) alpha-D-Glucose 6-phosphate <=> beta-D-Glucose 6-phosphate (R02739, EC 5.3.1.9). Catalysed by glucose-6-phosphate isomerase: pgi.

Reaction sequence 4
(1) Pyruvate <=> (S)-2-Acetolactate. (S)-2-Acetolactate + CO2 <=> 2 Pyruvate (R00226, EC 2.2.1.6). Catalysed by acetolactate synthase I/II/III large subunit: LGI35_04840, LGI35_11575, LGI35_17795, LGI35_30220, LGI35_35595, LGI35_39640, LGI35_44185; acetolactate synthase I/III small subunit: ilvN (LGI35_30225).
(2) (S)-2-Acetolactate <=> 3-Hydroxy-3-methyl-2-oxobutanoic acid (R05071, EC 1.1.1.86). Catalysed by ketol-acid reductoisomerase: ilvC (LGI35_30230).
(3) 3-Hydroxy-3-methyl-2-oxobutanoic acid => (R)-2,3-Dihydroxy-3-methylbutanoate. (R)-2,3-Dihydroxy-3-methylbutanoate + NADP+ <=> 3-Hydroxy-3-methyl-2-oxobutanoic acid + NADPH + H+ (R04440, EC 1.1.1.86). Catalysed by ketol-acid reductoisomerase: ilvC.
  Alternative to steps 2-3: (S)-2-Acetolactate => (R)-2,3-Dihydroxy-3-methylbutanoate. (R)-2,3-Dihydroxy-3-methylbutanoate + NADP+ <=> (S)-2-Acetolactate + NADPH + H+ (R04439, EC 1.1.1.86). Catalysed by ketol-acid reductoisomerase: ilvC.
(4) (R)-2,3-Dihydroxy-3-methylbutanoate <=> 3-Methyl-2-oxobutanoic acid. (R)-2,3-Dihydroxy-3-methylbutanoate <=> 3-Methyl-2-oxobutanoic acid + H2O (R04441, EC 4.2.1.9). Catalysed by dihydroxy-acid dehydratase: LGI35_01185, ilvD (LGI35_25360).
(5) 3-Methyl-2-oxobutanoic acid <=> L-Valine. L-Valine + 2-Oxoglutarate <=> 3-Methyl-2-oxobutanoic acid + L-Glutamate (R01214, EC 2.6.1.42). Catalysed by branched-chain amino acid aminotransferase: LGI35_10860, LGI35_30305.
(6) New starting compound: 2-Oxobutanoate <=> (S)-2-Aceto-2-hydroxybutanoate. Pyruvate + 2-Oxobutanoate <=> (S)-2-Aceto-2-hydroxybutanoate + CO2 (R08648, EC 2.2.1.6). Catalysed by acetolactate synthase I/II/III large subunit: LGI35_04840, LGI35_11575, LGI35_17795, LGI35_30220, LGI35_35595, LGI35_39640, LGI35_44185; acetolactate synthase I/III small subunit: ilvN.
(7) (S)-2-Aceto-2-hydroxybutanoate <=> (R)-3-Hydroxy-3-methyl-2-oxopentanoate (R05069, EC 1.1.1.86). Catalysed by ketol-acid reductoisomerase: ilvC.
(8) (R)-3-Hydroxy-3-methyl-2-oxopentanoate => (R)-2,3-Dihydroxy-3-methylpentanoate. (R)-2,3-Dihydroxy-3-methylpentanoate + NADP+ <=> (R)-3-Hydroxy-3-methyl-2-oxopentanoate + NADPH + H+ (R05068, EC 1.1.1.86). Catalysed by ketol-acid reductoisomerase: ilvC.
(9) (R)-2,3-Dihydroxy-3-methylpentanoate <=> (S)-3-Methyl-2-oxopentanoic acid. (R)-2,3-Dihydroxy-3-methylpentanoate <=> (S)-3-Methyl-2-oxopentanoic acid + H2O (R05070, EC 4.2.1.9). Catalysed by dihydroxy-acid dehydratase: LGI35_01185, ilvD.
(10) (S)-3-Methyl-2-oxopentanoic acid <=> L-Isoleucine. L-Isoleucine + 2-Oxoglutarate <=> (S)-3-Methyl-2-oxopentanoic acid + L-Glutamate (R02199, EC 2.6.1.42). Catalysed by branched-chain amino acid aminotransferase: LGI35_10860, LGI35_30305.

Reaction sequence 5
(1) 5-Phospho-alpha-D-ribose 1-diphosphate + L-Glutamine <=> 5-Phosphoribosylamine. 5-Phosphoribosylamine + Diphosphate + L-Glutamate <=> L-Glutamine + 5-Phospho-alpha-D-ribose 1-diphosphate + H2O (R01072, EC 2.4.2.14). Catalysed by amidophosphoribosyltransferase: purF (LGI35_22385).
(2) 5-Phosphoribosylamine <=> 5'-Phosphoribosylglycinamide. ATP + 5-Phosphoribosylamine + Glycine <=> ADP + Orthophosphate + 5'-Phosphoribosylglycinamide (R04144, EC 6.3.4.13). Catalysed by phosphoribosylamine---glycine ligase: purD (LGI35_22470).
(3) 5'-Phosphoribosylglycinamide <=> 5'-Phosphoribosyl-N-formylglycinamide. 10-Formyltetrahydrofolate + 5'-Phosphoribosylglycinamide <=> Tetrahydrofolate + 5'-Phosphoribosyl-N-formylglycinamide (R04325, EC 2.1.2.2). Catalysed by phosphoribosylglycinamide formyltransferase 1: purN (LGI35_26970).
(4) 5'-Phosphoribosyl-N-formylglycinamide <=> 2-(Formamido)-N1-(5'-phosphoribosyl)acetamidine. ATP + 5'-Phosphoribosyl-N-formylglycinamide + L-Glutamine + H2O <=> ADP + Orthophosphate + 2-(Formamido)-N1-(5'-phosphoribosyl)acetamidine + L-Glutamate (R04463, EC 6.3.5.3). Catalysed by phosphoribosylformylglycinamidine synthase subunit PurS: purS (LGI35_22410); phosphoribosylformylglycinamidine synthase subunit PurQ / glutaminase: purQ (LGI35_22405); phosphoribosylformylglycinamidine synthase subunit PurL: purL (LGI35_22400).
(5) 2-(Formamido)-N1-(5'-phosphoribosyl)acetamidine <=> Aminoimidazole ribotide. ATP + 2-(Formamido)-N1-(5'-phosphoribosyl)acetamidine <=> ADP + Orthophosphate + Aminoimidazole ribotide (R04208, EC 6.3.3.1). Catalysed by phosphoribosylformylglycinamidine cyclo-ligase: purM (LGI35_22380).
(6) Aminoimidazole ribotide <=> 5-Carboxyamino-1-(5-phospho-D-ribosyl)imidazole. ATP + Aminoimidazole ribotide + HCO3- <=> ADP + Orthophosphate + 5-Carboxyamino-1-(5-phospho-D-ribosyl)imidazole (R07404, EC 6.3.4.18). Catalysed by 5-(carboxyamino)imidazole ribonucleotide synthase: LGI35_19730.
(7) 5-Carboxyamino-1-(5-phospho-D-ribosyl)imidazole <=> 1-(5-Phospho-D-ribosyl)-5-amino-4-imidazolecarboxylate (R07405, EC 5.4.99.18). Catalysed by 5-(carboxyamino)imidazole ribonucleotide mutase: purE (LGI35_19725).
(8) 1-(5-Phospho-D-ribosyl)-5-amino-4-imidazolecarboxylate <=> 1-(5'-Phosphoribosyl)-5-amino-4-(N-succinocarboxamide)-imidazole. ATP + 1-(5-Phospho-D-ribosyl)-5-amino-4-imidazolecarboxylate + L-Aspartate <=> ADP + Orthophosphate + 1-(5'-Phosphoribosyl)-5-amino-4-(N-succinocarboxamide)-imidazole (R04591, EC 6.3.2.6). Catalysed by phosphoribosylaminoimidazole-succinocarboxamide synthase: LGI35_22455.
(9) 1-(5'-Phosphoribosyl)-5-amino-4-(N-succinocarboxamide)-imidazole <=> 1-(5'-Phosphoribosyl)-5-amino-4-imidazolecarboxamide. 1-(5'-Phosphoribosyl)-5-amino-4-(N-succinocarboxamide)-imidazole <=> Fumarate + 1-(5'-Phosphoribosyl)-5-amino-4-imidazolecarboxamide (R04559, EC 4.3.2.2). Catalysed by adenylosuccinate lyase: purB (LGI35_09550).
(10) 1-(5'-Phosphoribosyl)-5-amino-4-imidazolecarboxamide <=> 1-(5'-Phosphoribosyl)-5-formamido-4-imidazolecarboxamide. 10-Formyltetrahydrofolate + 1-(5'-Phosphoribosyl)-5-amino-4-imidazolecarboxamide <=> Tetrahydrofolate + 1-(5'-Phosphoribosyl)-5-formamido-4-imidazolecarboxamide (R04560, EC 2.1.2.3). Catalysed by phosphoribosylaminoimidazolecarboxamide formyltransferase / IMP cyclohydrolase: purH (LGI35_26975).
(11) 1-(5'-Phosphoribosyl)-5-formamido-4-imidazolecarboxamide <=> IMP. IMP + H2O <=> 1-(5'-Phosphoribosyl)-5-formamido-4-imidazolecarboxamide (R01127, EC 3.5.4.10). Catalysed by phosphoribosylaminoimidazolecarboxamide formyltransferase / IMP cyclohydrolase: purH.

Reaction sequence 6
(1) alpha-D-Glucose <=> alpha-D-Glucose 6-phosphate. ATP + alpha-D-Glucose <=> ADP + alpha-D-Glucose 6-phosphate (R01786, EC 2.7.1.2). Catalysed by glucokinase: LGI35_08605, LGI35_14560, LGI35_21485, LGI35_34140, LGI35_39085. Alternatively: Polyphosphate + alpha-D-Glucose <=> Polyphosphate + alpha-D-Glucose 6-phosphate (R02189, EC 2.7.1.63). Catalysed by polyphosphate glucokinase: LGI35_28135.
(2) alpha-D-Glucose 6-phosphate <=> D-Fructose 6-phosphate. Reaction R13199 (pgi), as in step 9 of reaction sequence 3.
(3) D-Fructose 6-phosphate <=> D-Fructose 1,6-bisphosphate. ATP + D-Fructose 6-phosphate <=> ADP + D-Fructose 1,6-bisphosphate (R00756, EC 2.7.1.11). Catalysed by ATP-dependent phosphofructokinase / diphosphate-dependent phosphofructokinase: LGI35_09380, LGI35_14525, LGI35_29725.
(4) D-Fructose 1,6-bisphosphate <=> Glycerone phosphate + D-Glyceraldehyde 3-phosphate (R01068, EC 4.1.2.13). Catalysed by fructose-bisphosphate aldolase, class II: LGI35_08500, fbaA (LGI35_24145).
(5) Glycerone phosphate <=> D-Glyceraldehyde 3-phosphate. D-Glyceraldehyde 3-phosphate <=> Glycerone phosphate (R01015, EC 5.3.1.1). Catalysed by triosephosphate isomerase (TIM): tpiA (LGI35_13360).
(6) D-Glyceraldehyde 3-phosphate <=> 3-Phospho-D-glyceroyl phosphate. D-Glyceraldehyde 3-phosphate + Orthophosphate + NAD+ <=> 3-Phospho-D-glyceroyl phosphate + NADH + H+ (R01061, EC 1.2.1.12). Catalysed by glyceraldehyde 3-phosphate dehydrogenase (phosphorylating): gap (LGI35_02975), gap (LGI35_13370), LGI35_37185.
(7) 3-Phospho-D-glyceroyl phosphate <=> 3-Phospho-D-glycerate. ATP + 3-Phospho-D-glycerate <=> ADP + 3-Phospho-D-glyceroyl phosphate (R01512, EC 2.7.2.3). Catalysed by phosphoglycerate kinase: LGI35_13365.
(8) 3-Phospho-D-glycerate <=> 2-Phospho-D-glycerate. 2-Phospho-D-glycerate <=> 3-Phospho-D-glycerate (R01518, EC 5.4.2.11). Catalysed by 2,3-bisphosphoglycerate-dependent phosphoglycerate mutase: LGI35_21745.
(9) 2-Phospho-D-glycerate <=> Phosphoenolpyruvate. 2-Phospho-D-glycerate <=> Phosphoenolpyruvate + H2O (R00658, EC 4.2.1.11). Catalysed by enolase 1/2/3: eno (LGI35_19960).
(10) Phosphoenolpyruvate <=> Pyruvate. ATP + Pyruvate <=> ADP + Phosphoenolpyruvate (R00200, EC 2.7.1.40). Catalysed by pyruvate kinase: pyk (LGI35_13770), pyk (LGI35_29710).

Reaction sequence 7
(1) 5-Phospho-alpha-D-ribose 1-diphosphate <=> 1-(5-Phospho-D-ribosyl)-ATP. 1-(5-Phospho-D-ribosyl)-ATP + Diphosphate <=> ATP + 5-Phospho-alpha-D-ribose 1-diphosphate (R01071, EC 2.4.2.17). Catalysed by ATP phosphoribosyltransferase: hisG (LGI35_10380).
(2) 1-(5-Phospho-D-ribosyl)-ATP <=> Phosphoribosyl-AMP. 1-(5-Phospho-D-ribosyl)-ATP + H2O <=> Phosphoribosyl-AMP + Diphosphate (R04035, EC 3.6.1.31). Catalysed by phosphoribosyl-ATP pyrophosphohydrolase: LGI35_10385.
(3) Phosphoribosyl-AMP <=> 5-(5-Phospho-D-ribosylaminoformimino)-1-(5-phosphoribosyl)-imidazole-4-carboxamide. Phosphoribosyl-AMP + H2O <=> 5-(5-Phospho-D-ribosylaminoformimino)-1-(5-phosphoribosyl)-imidazole-4-carboxamide (R04037, EC 3.5.4.19). Catalysed by phosphoribosyl-AMP cyclohydrolase: hisI (LGI35_14115).
(4) 5-(5-Phospho-D-ribosylaminoformimino)-1-(5-phosphoribosyl)-imidazole-4-carboxamide <=> N-(5'-Phospho-D-1'-ribulosylformimino)-5-amino-1-(5''-phospho-D-ribosyl)-4-imidazolecarboxamide (R04640, EC 5.3.1.16). Catalysed by phosphoribosyl isomerase A: priA (LGI35_14145).
(5) N-(5'-Phospho-D-1'-ribulosylformimino)-5-amino-1-(5''-phospho-D-ribosyl)-4-imidazolecarboxamide <=> D-erythro-1-(Imidazol-4-yl)glycerol 3-phosphate. N-(5'-Phospho-D-1'-ribulosylformimino)-5-amino-1-(5''-phospho-D-ribosyl)-4-imidazolecarboxamide + L-Glutamine <=> D-erythro-1-(Imidazol-4-yl)glycerol 3-phosphate + 1-(5'-Phosphoribosyl)-5-amino-4-imidazolecarboxamide + L-Glutamate (R04558, EC 4.3.2.10). Catalysed by imidazole glycerol-phosphate synthase subunit HisF: hisF (LGI35_14135); imidazole glycerol-phosphate synthase subunit HisH: hisH (LGI35_14150).
(6) D-erythro-1-(Imidazol-4-yl)glycerol 3-phosphate <=> 3-(Imidazol-4-yl)-2-oxopropyl phosphate. D-erythro-1-(Imidazol-4-yl)glycerol 3-phosphate <=> 3-(Imidazol-4-yl)-2-oxopropyl phosphate + H2O (R03457, EC 4.2.1.19). Catalysed by imidazoleglycerol-phosphate dehydratase: hisB (LGI35_14160).
(7) 3-(Imidazol-4-yl)-2-oxopropyl phosphate <=> L-Histidinol phosphate. L-Histidinol phosphate + 2-Oxoglutarate <=> 3-(Imidazol-4-yl)-2-oxopropyl phosphate + L-Glutamate (R03243, EC 2.6.1.9). Catalysed by histidinol-phosphate aminotransferase: cobC (LGI35_12930), LGI35_14165, hisC (LGI35_22965).
(8) L-Histidinol phosphate <=> L-Histidinol. L-Histidinol phosphate + H2O <=> L-Histidinol + Orthophosphate (R03013, EC 3.1.3.15). Catalysed by histidinol-phosphatase: hisN (LGI35_28805).
(9) L-Histidinol <=> L-Histidinal. L-Histidinol + NAD+ <=> L-Histidinal + NADH + H+ (R03012, EC 1.1.1.23). Catalysed by histidinol dehydrogenase: hisD (LGI35_14170).
(10) L-Histidinal <=> L-Histidine. L-Histidinal + H2O + NAD+ <=> L-Histidine + NADH + H+ (R01163, EC 1.1.1.23). Catalysed by histidinol dehydrogenase: hisD.

Reaction sequence 8
(1) L-Aspartate <=> 4-Phospho-L-aspartate. ATP + L-Aspartate <=> ADP + 4-Phospho-L-aspartate (R00480, EC 2.7.2.4). Catalysed by aspartate kinase: LGI35_24285.
(2) 4-Phospho-L-aspartate <=> L-Aspartate 4-semialdehyde. L-Aspartate 4-semialdehyde + Orthophosphate + NADP+ <=> 4-Phospho-L-aspartate + NADPH + H+ (R02291, EC 1.2.1.11). Catalysed by aspartate-semialdehyde dehydrogenase: LGI35_17185, LGI35_24290.
(3) L-Aspartate 4-semialdehyde <=> (2S,4S)-4-Hydroxy-2,3,4,5-tetrahydrodipicolinate. L-Aspartate 4-semialdehyde + Pyruvate <=> (2S,4S)-4-Hydroxy-2,3,4,5-tetrahydrodipicolinate + H2O (R10147, EC 4.3.3.7). Catalysed by 4-hydroxy-tetrahydrodipicolinate synthase: LGI35_04115, dapA (LGI35_13190), LGI35_16580, dapA (LGI35_31370), LGI35_39090, LGI35_39840.
(4) (2S,4S)-4-Hydroxy-2,3,4,5-tetrahydrodipicolinate <=> 2,3,4,5-Tetrahydrodipicolinate. 2,3,4,5-Tetrahydrodipicolinate + NAD+ + H2O <=> (2S,4S)-4-Hydroxy-2,3,4,5-tetrahydrodipicolinate + NADH + H+ (R04198, EC 1.17.1.8). Catalysed by 4-hydroxy-tetrahydrodipicolinate reductase: dapB (LGI35_31345). Alternatively: 2,3,4,5-Tetrahydrodipicolinate + NADP+ + H2O <=> (2S,4S)-4-Hydroxy-2,3,4,5-tetrahydrodipicolinate + NADPH + H+ (R04199, EC 1.17.1.8). Catalysed by 4-hydroxy-tetrahydrodipicolinate reductase: dapB.
(5) 2,3,4,5-Tetrahydrodipicolinate <=> N-Succinyl-2-L-amino-6-oxoheptanedioate. Succinyl-CoA + 2,3,4,5-Tetrahydrodipicolinate + H2O <=> CoA + N-Succinyl-2-L-amino-6-oxoheptanedioate (R04365, EC 2.3.1.117). Catalysed by 2,3,4,5-tetrahydropyridine-2,6-dicarboxylate N-succinyltransferase: dapD (LGI35_13215).
(6) N-Succinyl-2-L-amino-6-oxoheptanedioate <=> N-Succinyl-LL-2,6-diaminoheptanedioate. N-Succinyl-LL-2,6-diaminoheptanedioate + 2-Oxoglutarate <=> N-Succinyl-2-L-amino-6-oxoheptanedioate + L-Glutamate (R04475, EC 2.6.1.17). Catalysed by acetylornithine/N-succinyldiaminopimelate aminotransferase: LGI35_11055; N-succinyldiaminopimelate aminotransferase: LGI35_24110.
(7) N-Succinyl-LL-2,6-diaminoheptanedioate <=> LL-2,6-Diaminoheptanedioate. N-Succinyl-LL-2,6-diaminoheptanedioate + H2O <=> Succinate + LL-2,6-Diaminoheptanedioate (R02734, EC 3.5.1.18). Catalysed by succinyl-diaminopimelate desuccinylase: dapE (LGI35_28400).
(8) LL-2,6-Diaminoheptanedioate <=> meso-2,6-Diaminoheptanedioate (R02735, EC 5.1.1.7). Catalysed by diaminopimelate epimerase: dapF (LGI35_31910).

The pathway described above: Metabolic pathways - Streptomyces longhuiensis
KEGG pathway slon01100
Class: Pathway map
